Pentose phosphate pathway in Enterococcus faecalis TX0630
Subsystem of AGORA2 Enterococcus faecalis TX0630, a genome-scale metabolic model of Enterococcus faecalis TX0630, version 2.01. It holds 28 reactions and 36 genes.

reaction | equation | compartment | EC | gene rule | PMID
5-dehydro-D-gluconate reductase | 5-Dehydro-D-gluconate + H+ + NADPH <=> D-gluconate + NADP+ | cytosol | 1.1.1.69 | WP_002355302.1 | -
Gluconate dehydratase | D-gluconate => 2-Dehydro-3-deoxy-D-gluconate + H2O | cytosol | 4.2.1.39 | HMPREF9511_RS05520 | -
gluconokinase | ATP + D-gluconate => 6-Phospho-D-gluconate + ADP + H+ | cytosol | 2.7.1.12 | HMPREF9511_RS10435 or HMPREF9511_RS10435 | -
6-phosphogluconate dehydratase | 6-Phospho-D-gluconate => 2-Dehydro-3-deoxy-D-gluconate 6-phosphate + H2O | cytosol | 4.2.1.12 | - | -
2-dehydro-3-deoxy-phosphogluconate aldolase | 2-Dehydro-3-deoxy-D-gluconate 6-phosphate => Glyceraldehyde 3-phosphate + Pyruvate | cytosol | 4.1.2.14 | - | -
2-Deoxy-D-ribose-5-phosphate acetaldehyde-lyase | 2-deoxy-D-ribose 5-phosphate(2-) <=> Acetaldehyde + Glyceraldehyde 3-phosphate | cytosol | 4.1.2.4 | HMPREF9511_RS06060 | -
Transaldolase | Glyceraldehyde 3-phosphate + Sedoheptulose 7-phosphate <=> D-Erythrose 4-phosphate + D-Fructose 6-phosphate | cytosol | 2.2.1.2 | 749508.3.272_41.peg | -
Sedoheptulose 1,7-bisphosphate D-glyceraldehyde-3-phosphate-lyase | Sedoheptulose 1,7-bisphosphate <=> Dihydroxyacetone phosphate + D-Erythrose 4-phosphate | cytosol | 4.1.2.13 | HMPREF9511_RS15535 | -
Transketolase | D-Erythrose 4-phosphate + D-xylulose 5-phosphate(2-) <=> D-Fructose 6-phosphate + Glyceraldehyde 3-phosphate | cytosol | 2.2.1.1 | 749508.3.2025_42.peg | -
Transketolase | alpha-D-Ribose 5-phosphate + D-xylulose 5-phosphate(2-) <=> Glyceraldehyde 3-phosphate + Sedoheptulose 7-phosphate | cytosol | 2.2.1.1 | 749508.3.2025_42.peg | -
ATPSedoheptulose 7-phosphate 1-phosphotransferase | ATP + Sedoheptulose 7-phosphate => ADP + H+ + Sedoheptulose 1,7-bisphosphate | cytosol | 2.7.1.11 | HMPREF9511_RS15675 or HMPREF9511_RS12990 | -
Phosphogluconate Dehydrogenase | 6-Phospho-D-gluconate + NADP+ => CO2 + NADPH + D-ribulose 5-phosphate(2-) | cytosol | 1.1.1.351, 1.1.1.44 | 749508.3.2251_18.peg or 749508.3.2560_18.peg | -
Ribulose 5-Phosphate 3-Epimerase | D-ribulose 5-phosphate(2-) <=> D-xylulose 5-phosphate(2-) | cytosol | 5.1.3.1 | (WP_002354925.1 or HMPREF9511_RS17325 or HMPREF9511_RS14790) or (HMPREF9511_RS12000 or WP_002356893.1) | -
Ribose-5-Phosphate Isomerase | alpha-D-Ribose 5-phosphate <=> D-ribulose 5-phosphate(2-) | cytosol | 5.3.1.6 | 749508.3.401_39.peg | -
Deoxyribokinase | ATP + 2-deoxy-D-ribose => 2-deoxy-D-ribose 5-phosphate(2-) + ADP + H+ | cytosol | 2.7.1.15 | WP_002355101.1 or HMPREF9511_RS13130 | -
2-Deoxy-D-Ribose 1-Phosphate 1, 5-Phosphomutase Ec:5.4.2.7 | 2-Deoxy-D-ribose 1-phosphate <=> 2-deoxy-D-ribose 5-phosphate(2-) | cytosol | 5.4.2.7 | WP_002356179.1 or HMPREF9511_RS06100 | -
beta-D-Glucose-6-phosphateNADP+ 1-oxoreductase | beta-D-glucose 6-phosphate + NADP+ <=> 6-phospho-D-glucono-1,5-lactone + H+ + NADPH | cytosol | 1.1.1.49 | 749508.3.2294_46.peg | -
6-Phosphogluconolactonase | 6-phospho-D-glucono-1,5-lactone + H2O => 6-Phospho-D-gluconate + H+ | cytosol | 3.1.1.31 | 749508.3.2830_32.peg | -
glucose 6-phosphate dehydrogenase | D-Glucose 6-phosphate + NADP+ => 6-phospho-D-glucono-1,5-lactone + H+ + NADPH | cytosol | - | 749508.3.2294_46.peg | -
Glucose dehydrogenase (ubiquinone-8 as acceptor) | D-glucose [extracellular space] + H2O [extracellular space] + Ubiquinone-8 [cytosol] => D-gluconate [extracellular space] + H+ [extracellular space] + Ubiquinol-8 [cytosol] | several | - | - | -
beta-D-Glucose:NAD+ 1-oxoreductase | beta D-glucose + NAD+ <=> Gluconolactone + H+ + NADH | cytosol | 1.1.1.47 | 749508.3.1063_16.peg or 749508.3.15_16.peg | -
beta-D-Glucose:NADP+ 1-oxoreductase | beta D-glucose + NADP+ <=> Gluconolactone + H+ + NADPH | cytosol | 1.1.1.47 | 749508.3.1063_16.peg or 749508.3.15_16.peg | -
ATP:Sedoheptulose 1-Phosphotransferase | Sedoheptulose + ATP <=> Sedoheptulose 1-phosphate + ADP + H+ | cytosol | 2.7.1.3 | HMPREF9511_RS06030 | -
Phosphopentomutase | alpha-D-Ribose 1-phosphate <=> alpha-D-Ribose 5-phosphate | cytosol | 5.4.2.-, 5.4.2.2, 5.4.2.7 | (WP_002356179.1 or HMPREF9511_RS06100) or (WP_002355844.1 or HMPREF9511_RS17145 or WP_002367457.1 or HMPREF9511_RS16105) | -
Phosphoribosylpyrophosphate Synthetase | ATP + alpha-D-Ribose 5-phosphate <=> AMP + H+ + 5-Phospho-alpha-D-ribose 1-diphosphate | cytosol | 2.7.6.1 | HMPREF9511_RS17135 or HMPREF9511_RS19365 or WP_002381060.1 | -
Ribokinase | ATP + D-ribose => ADP + H+ + alpha-D-Ribose 5-phosphate | cytosol | 2.7.1.15 | WP_002355101.1 or HMPREF9511_RS13130 | -
D-Ribulokinase | ATP + D-ribulose => ADP + H+ + D-ribulose 5-phosphate(2-) | cytosol | 2.7.1.47 | HMPREF9511_RS04425 or WP_002362338.1 | -
Xylulokinase | ATP + D-xylulose => ADP + H+ + D-xylulose 5-phosphate(2-) | cytosol | 2.7.1.17 | HMPREF9511_RS11765 | -

Genes: WP_002355302.1, WP_002355101.1, HMPREF9511_RS13130, HMPREF9511_RS06060, HMPREF9511_RS15535, 749508.3.2294_46.peg, HMPREF9511_RS05520, 749508.3.2251_18.peg, 749508.3.2560_18.peg, HMPREF9511_RS10435, 749508.3.1063_16.peg, 749508.3.15_16.peg, HMPREF9511_RS06030, HMPREF9511_RS15675, HMPREF9511_RS12990, 749508.3.2830_32.peg, WP_002356179.1, HMPREF9511_RS06100, WP_002355844.1, HMPREF9511_RS17145, WP_002367457.1, HMPREF9511_RS16105, HMPREF9511_RS17135, HMPREF9511_RS19365, WP_002381060.1, HMPREF9511_RS04425, WP_002362338.1, WP_002354925.1, HMPREF9511_RS17325, HMPREF9511_RS14790, HMPREF9511_RS12000, WP_002356893.1, 749508.3.401_39.peg, 749508.3.272_41.peg, 749508.3.2025_42.peg, HMPREF9511_RS11765